A KEGG organism pathway
Organism: Marinobacter sp. NP-4(2019) (Prokaryotes > Bacteria > other Gammaproteobacteria > Marinobacter)
Projected from a reference pathway through KEGG orthologs, so not all of it need apply to this organism.

Reaction sequence 1
(1) alpha-D-Glucose => alpha-D-Glucose 6-phosphate. ATP + alpha-D-Glucose <=> ADP + alpha-D-Glucose 6-phosphate (R01786, EC 2.7.1.2). Catalysed by glucokinase: EHN06_12280.
(2) alpha-D-Glucose 6-phosphate <=> D-Fructose 6-phosphate (R13199, EC 5.3.1.9). Catalysed by glucose-6-phosphate isomerase: EHN06_03660.
(3) D-Fructose 6-phosphate => D-Fructose 1,6-bisphosphate. ATP + D-Fructose 6-phosphate <=> ADP + D-Fructose 1,6-bisphosphate (R00756, EC 2.7.1.11). Catalysed by ATP-dependent phosphofructokinase / diphosphate-dependent phosphofructokinase: EHN06_05160.
(4) D-Fructose 1,6-bisphosphate <=> Glycerone phosphate + D-Glyceraldehyde 3-phosphate (R01068, EC 4.1.2.13). Catalysed by fructose-bisphosphate aldolase, class I: EHN06_08610; fructose-bisphosphate aldolase, class II: EHN06_16100.
(5) Glycerone phosphate <=> D-Glyceraldehyde 3-phosphate. D-Glyceraldehyde 3-phosphate <=> Glycerone phosphate (R01015, EC 5.3.1.1). Catalysed by triosephosphate isomerase (TIM): EHN06_17175.
(6) D-Glyceraldehyde 3-phosphate <=> 3-Phospho-D-glyceroyl phosphate. D-Glyceraldehyde 3-phosphate + Orthophosphate + NAD+ <=> 3-Phospho-D-glyceroyl phosphate + NADH + H+ (R01061, EC 1.2.1.12). Catalysed by glyceraldehyde 3-phosphate dehydrogenase (phosphorylating): gap (EHN06_12290), EHN06_12970.
(7) 3-Phospho-D-glyceroyl phosphate <=> 3-Phospho-D-glycerate. ATP + 3-Phospho-D-glycerate <=> ADP + 3-Phospho-D-glyceroyl phosphate (R01512, EC 2.7.2.3). Catalysed by phosphoglycerate kinase: EHN06_16105.
(8) 3-Phospho-D-glycerate <=> 2-Phospho-D-glycerate. 2-Phospho-D-glycerate <=> 3-Phospho-D-glycerate (R01518, EC 5.4.2.12). Catalysed by 2,3-bisphosphoglycerate-independent phosphoglycerate mutase: EHN06_16780.
(9) 2-Phospho-D-glycerate <=> Phosphoenolpyruvate. 2-Phospho-D-glycerate <=> Phosphoenolpyruvate + H2O (R00658, EC 4.2.1.11). Catalysed by enolase 1/2/3: EHN06_08025.
(10) Phosphoenolpyruvate => Pyruvate. ATP + Pyruvate <=> ADP + Phosphoenolpyruvate (R00200, EC 2.7.1.40). Catalysed by pyruvate kinase: pyk (EHN06_12295).

Further reactions
  Oxaloacetate => Phosphoenolpyruvate. ATP + Oxaloacetate <=> ADP + Phosphoenolpyruvate + CO2 (R00341, EC 4.1.1.49). Catalysed by phosphoenolpyruvate carboxykinase (ATP): EHN06_19195.
  [Dihydrolipoyllysine-residue acetyltransferase] S-acetyldihydrolipoyllysine <=> Acetyl-CoA + Enzyme N6-(dihydrolipoyl)lysine. Acetyl-CoA + Enzyme N6-(dihydrolipoyl)lysine <=> CoA + [Dihydrolipoyllysine-residue acetyltransferase] S-acetyldihydrolipoyllysine (R02569, EC 2.3.1.12). Catalysed by pyruvate dehydrogenase E2 component (dihydrolipoyllysine-residue acetyltransferase): aceF (EHN06_17040).
  Enzyme N6-(dihydrolipoyl)lysine <=> Enzyme N6-(lipoyl)lysine. Enzyme N6-(dihydrolipoyl)lysine + NAD+ <=> Enzyme N6-(lipoyl)lysine + NADH + H+ (R07618, EC 1.8.1.4). Catalysed by dihydrolipoyl dehydrogenase: lpdA (EHN06_09400), EHN06_17965.
  beta-D-Glucose => beta-D-Glucose 6-phosphate. ATP + beta-D-Glucose <=> ADP + beta-D-Glucose 6-phosphate (R01600, EC 2.7.1.2). Catalysed by glucokinase: EHN06_12280.
  alpha-D-Glucose 6-phosphate <=> beta-D-Glucose 6-phosphate (R02739, EC 5.1.3.15, 5.3.1.9). Catalysed by glucose-6-phosphate 1-epimerase: EHN06_11370; glucose-6-phosphate isomerase: EHN06_03660.
  alpha-D-Glucose 6-phosphate <=> beta-D-Fructose 6-phosphate (R02740, EC 5.3.1.9). Catalysed by glucose-6-phosphate isomerase: EHN06_03660.
  D-Fructose 6-phosphate <=> D-Fructose 1,6-bisphosphate. Diphosphate + D-Fructose 6-phosphate <=> Orthophosphate + D-Fructose 1,6-bisphosphate (R00764, EC 2.7.1.90). Catalysed by ATP-dependent phosphofructokinase / diphosphate-dependent phosphofructokinase: EHN06_05160.
  Pyruvate <=> Phosphoenolpyruvate. ATP + Pyruvate + H2O <=> AMP + Phosphoenolpyruvate + Orthophosphate (R00199, EC 2.7.9.2). Catalysed by pyruvate, water dikinase: EHN06_12815.
  Acetate => Acetyl-CoA. ATP + Acetate + CoA <=> AMP + Diphosphate + Acetyl-CoA (R00235, EC 6.2.1.1). Catalysed by acetyl-CoA synthetase: acs (EHN06_05860), EHN06_06440.
  Acetaldehyde <=> Acetate. Acetaldehyde + NAD+ + H2O <=> Acetate + NADH + H+ (R00710, EC 1.2.1.3). Catalysed by aldehyde dehydrogenase (NAD+): EHN06_20810, EHN06_01575.
  Acetaldehyde <=> Acetate. Acetaldehyde + NADP+ + H2O <=> Acetate + NADPH + H+ (R00711, EC 1.2.1.-). Catalysed by aldehyde dehydrogenase: EHN06_17430.
  Ethanol <=> Acetaldehyde. Ethanol + NAD+ <=> Acetaldehyde + NADH + H+ (R00754, EC 1.1.1.1). Catalysed by alcohol dehydrogenase: EHN06_08560; S-(hydroxymethyl)glutathione dehydrogenase / alcohol dehydrogenase: EHN06_01950, EHN06_01995.
  D-Glucose 1-phosphate <=> alpha-D-Glucose 6-phosphate (R00959, EC 5.4.2.2). Catalysed by phosphomannomutase / phosphoglucomutase: EHN06_18265.
  Ethanol <=> Acetaldehyde. Ethanol + 2 Ferricytochrome c <=> 2 Ferrocytochrome c + Acetaldehyde + 2 H+ (R05198, EC 1.1.2.8). Catalysed by alcohol dehydrogenase (cytochrome c): EHN06_17460.

Name of this pathway: Glycolysis / Gluconeogenesis - Marinobacter sp. NP-4(2019)
KEGG pathway manp00010
Class: Metabolism > Carbohydrate metabolism

Glycolysis is the process of converting glucose into pyruvate and generating small amounts of ATP (energy) and NADH (reducing power). It is a central pathway that produces important precursor metabolites: six-carbon compounds of glucose-6P and fructose-6P and three-carbon compounds of glycerone-P, glyceraldehyde-3P, glycerate-3P, phosphoenolpyruvate, and pyruvate. Acetyl-CoA, another important precursor metabolite, is produced by oxidative decarboxylation of pyruvate. When the enzyme genes of this pathway are examined in completely sequenced genomes, the reaction steps of three-carbon compounds from glycerone-P to pyruvate form a conserved core module, which is found in almost all organisms and which sometimes contains operon structures in bacterial genomes. Gluconeogenesis is a synthesis pathway of glucose from noncarbohydrate precursors. It is essentially a reversal of glycolysis with minor variations of alternative paths.

Modules complete in this genome
  Glycolysis, core module involving three-carbon compounds (M00002)
  Glycolysis (Embden-Meyerhof pathway), glucose => pyruvate (M00001)
